Cholesterol metabolism in Veillonella parvula Te3 DSM 2008
Subsystem of AGORA2 Veillonella parvula Te3 DSM 2008, a genome-scale metabolic model of Veillonella parvula Te3 DSM 2008, version 2.01. It holds 4 reactions and 3 genes.

- Dimethylallyl diphosphate + Isopentenyl diphosphate -> Geranyl diphosphate + Diphosphate in the cytosol. Dimethylallyltranstransferase (EC 2.5.1.1), encoded by (479436.15.peg.914 or 479436.15.peg.1246) and (479436.15.peg.914 or 479436.15.peg.1246) and (479436.15.peg.914 or 479436.15.peg.1246) and (479436.15.peg.914 or 479436.15.peg.1246).
- Geranyl diphosphate + Isopentenyl diphosphate -> Farnesyl diphosphate + Diphosphate in the cytosol. Geranyltranstransferase (EC 2.5.1.10), encoded by (479436.15.peg.914 or 479436.15.peg.1246) and (479436.15.peg.914 or 479436.15.peg.1246) and (479436.15.peg.914 or 479436.15.peg.1246) and (479436.15.peg.914 or 479436.15.peg.1246).
- Farnesyl diphosphate + Isopentenyl diphosphate -> 2-trans,6-trans,10-trans-geranylgeranyl diphosphate(3-) + Diphosphate in the cytosol. Farnesyltranstransferase (EC 2.5.1.29), encoded by (479436.15.peg.914 or 479436.15.peg.1246) or (479436.15.peg.914 or 479436.15.peg.1246).
- Farnesyl diphosphate + Isopentenyl diphosphate -> Diphosphate + trans,trans,cis-Geranylgeranyl diphosphate in the cytosol. Farnesyltranstransferase (Trans, Trans, Cis-Geranylgeranyl Diphosphate-Generating) (EC 2.5.1.-), encoded by 479436.15.peg.854.

Genes: 479436.15.peg.914, 479436.15.peg.1246, 479436.15.peg.854